AGORA 1.03 Vibrio furnissii NCTC 11218: Butanoate metabolism
Organism: Vibrio furnissii NCTC 11218
9 reactions and 13 genes.

- (S)-3-hydroxybutanoyl-CoA(4-) <=> (R)-3-hydroxybutanoyl-CoA(4-) in the cytosol. (S)-3-Hydroxybutanoyl-coa[c] 3-epimerase, encoded by (g.3645.peg.1506 or g.3645.peg.2341) or (g.3645.peg.2341 or g.3645.peg.1506).
- Acetoacetyl-CoA + acetate <=> acetoacetate + Acetyl-CoA in the cytosol. Acetyl-CoA:acetoacetyl-CoA transferase, reversible, encoded by unknown gene and g.3645.peg.3648.
- (R)-3-hydroxybutyrate + Nicotinamide adenine dinucleotide <=> acetoacetate + proton + Nicotinamide adenine dinucleotide - reduced in the cytosol. (R)-3-Hydroxybutanoate:NAD+ oxidoreductase (EC 1.1.1.30), encoded by g.3645.peg.3690.
- (R)-Acetoin + Coenzyme A + Nicotinamide adenine dinucleotide <=> acetaldehyde + Acetyl-CoA + proton + Nicotinamide adenine dinucleotide - reduced in the cytosol. acetoin dehydrogenase complex, encoded by unknown genes and g.3645.peg.3128.
- acetate + Butanoyl-CoA <=> Acetyl-CoA + butyrate in the cytosol. Acetyl-CoA:butyrate-CoA transferase, reversible, encoded by g.3645.peg.3648 and unknown gene.
- Hydroxymethylglutaryl-CoA => acetoacetate + Acetyl-CoA in the cytosol. Hydroxymethylglutaryl-CoA lyase (EC 4.1.3.4), encoded by g.3645.peg.3188.
- Water + Nicotinamide adenine dinucleotide phosphate + Succinic semialdehyde <=> 2 proton + Nicotinamide adenine dinucleotide phosphate - reduced + Succinate in the cytosol. succinate-semialdehyde dehydrogenase (NADP), reversible, encoded by g.3645.peg.1458 or g.3645.peg.2404 or g.3645.peg.667 or g.3645.peg.1787.
- crotonoyl-CoA(4-) + proton + Nicotinamide adenine dinucleotide - reduced <=> Butanoyl-CoA + Nicotinamide adenine dinucleotide in the cytosol. acyl-CoA dehydrogenase (butanoyl-CoA) (EC 1.3.1.44, 1.3.1.9, 1.3.99.2), encoded by g.3645.peg.803 or g.3645.peg.1358.
- Butanoyl-CoA + Flavin adenine dinucleotide oxidized => crotonoyl-CoA(4-) + Flavin adenine dinucleotide reduced in the cytosol. acyl-CoA dehydrogenase (butanoyl-CoA), encoded by g.3645.peg.3676.